6-hydroxymethyl-dihydropterin diphosphate biosynthesis I in an organism or community that the file does not name
Subsystem of PJ (cumbof/muODE), a genome-scale metabolic model of an organism or community that the file does not name. It holds 6 reactions and 1 gene.

1. GTP 7,8-8,9-dihydrolase, EC 3.5.4.16
   H2O + GTP => 2 H+ + Formate + 7,8-Dihydroneopterin 3'-triphosphate  (cytosol)
   Genes: CP102285_1_3461

2. formamidopyrimidine nucleoside triphosphate amidohydrolase, EC 3.5.4.16
   H2O + Formamidopyrimidine nucleoside triphosphate <=> H+ + Formate + 2,5-Diaminopyrimidine nucleoside triphosphate  (cytosol)
   Genes: CP102285_1_3461

3. 2,5-Diaminopyrimidine nucleoside triphosphate mutase, EC 3.5.4.16
   2,5-Diaminopyrimidine nucleoside triphosphate <=> 2,5-Diamino-6-(5'-triphosphoryl-3',4'-trihydroxy-2'-oxopentyl)- amino-4-oxopyrimidine  (cytosol)
   Genes: CP102285_1_3461

4. 2-Amino-4-hydroxy-6-(erythro-1,2,3-trihydroxypropyl) dihydropteridine triphosphate hydrolase, EC 3.5.4.16
   2,5-Diamino-6-(5'-triphosphoryl-3',4'-trihydroxy-2'-oxopentyl)- amino-4-oxopyrimidine => H2O + 7,8-Dihydroneopterin 3'-triphosphate  (cytosol)
   Genes: CP102285_1_3461

5. GTP 8,9-hydrolase, EC 3.5.4.16
   H2O + GTP => H+ + Formamidopyrimidine nucleoside triphosphate  (cytosol)
   Genes: CP102285_1_3461

6. 2-amino-4-hydroxy-6-(D-erythro-1,2,3-trihydroxypropyl)-7,8-dihydropteridine glycolaldehyde-lyase, EC 4.1.2.25
   Dihydroneopterin => Glycolaldehyde + 6-hydroxymethyl dihydropterin  (cytosol)